AGORA2 Bacteroides vulgatus ERR2230079: genome-scale metabolic model of Bacteroides vulgatus ERR2230079 (version 2.01)
AGORA2 reconstructs the metabolism of human-associated microbes: drafts from KBase/ModelSEED refined with the DEMETER pipeline (Heinken et al. 2023, PMID 36658342).

The model has 1317 reactions, 1192 metabolites and 657 genes. Metabolites by compartment: cytosol 932, extracellular space 130, periplasm 130.

Subsystems (reactions, genes):
- Transport, periplasmatic: 235, 0
- Exchange/demand reaction: 140, 108
- Fatty acid synthesis: 110, 15
- Glycerophospholipid metabolism: 104, 12
- Nucleotide interconversion: 55, 30
- Cell wall biosynthesis: 38, 15
- Lipopolysaccharide biosynthesis: 30, 10
- Folate metabolism: 25, 22
- Valine, leucine, and isoleucine metabolism: 23, 11
- Ubiquinone and other terpenoid-quinone biosynthesis: 23, 5
- Vitamin B12 metabolism: 23, 10
- Glycolysis/gluconeogenesis: 23, 29
- Pyrimidine synthesis: 23, 18
- Arginine and proline metabolism: 20, 18
- Glycine, serine, alanine, and threonine metabolism: 20, 21
- Pentose phosphate pathway: 20, 21
- Starch and sucrose metabolism: 19, 13
- Peptide metabolism: 18, 6
- Aminosugar metabolism: 17, 32
- Citric acid cycle: 16, 14
- Fructose and mannose metabolism: 16, 23
- Methionine and cysteine metabolism: 15, 15
- NAD metabolism: 15, 12
- O-glycan degradation: 15, 0
- Pyruvate metabolism: 14, 15
- Histidine metabolism: 14, 13
- Pentose and glucuronate interconversions: 13, 14
- Purine synthesis: 12, 12
- Vitamin B2 metabolism: 12, 12
- Terpenoid backbone biosynthesis: 12, 9
- Phenylalanine metabolism: 11, 10
- Vitamin B6 metabolism: 10, 7
- CoA synthesis: 10, 9
- Alanine and aspartate metabolism: 10, 14
- Reactions with no subsystem: 10, 1
- Purine catabolism: 9, 9
- Pyrimidine catabolism: 9, 7
- Glutamate metabolism: 9, 15
- Urea cycle: 8, 4
- Thiamine metabolism: 8, 9
- Tryptophan metabolism: 8, 7
- Plant polysaccharide degradation: 8, 2
- Lysine metabolism: 7, 6
- Propanoate metabolism: 6, 12
- Biotin metabolism: 5, 6
- Galactose metabolism: 5, 34
- Glyoxylate and dicarboxylate metabolism: 5, 5
- Nucleotide salvage pathway: 4, 3
- Cholesterol metabolism: 4, 3
- Heme synthesis: 4, 0
- Drug metabolism: 4, 0
- Inositol phosphate metabolism: 4, 2
- Unassigned: 4, 9
- Bile acid metabolism: 3, 0
- Fatty acid oxidation: 3, 7
- Tyrosine metabolism: 3, 7
- Aminobenzoate degradation: 2, 4
- Glutathione metabolism: 2, 6
- Others: 2, 2
- Nucleotide sugar metabolism: 2, 7
- tRNA Charging: 2, 1
- Oxidative phosphorylation: 2, 0
- Bile acid synthesis: 2, 0
- Sulfur metabolism: 2, 3
- ROS detoxification: 2, 6
- Phosphonate and phosphinate metabolism: 1, 1
- Beta-alanine metabolism: 1, 1
- Butanoate metabolism: 1, 1
- Transport, extracellular: 1, 0
- Benzoate degradation: 1, 1
- Tetrahydrobiopterin metabolism: 1, 1
- Miscellaneous: 1, 1
- Aminophosphonate metabolism: 1, 1